P2_A4 (Mvgnu/glyclact): Transport, Inner Membrane (part 1 of 3)
Organism: an organism or community that the file does not name
386 reactions and 315 genes.
The model file names no subsystems; reactions are grouped by the subsystem or pathway that their identifiers have in BiGG, VMH, KEGG or MetaCyc, so a group may be only a fragment of its pathway.

1. 1,2 diacylglycerol transport via flipping (periplasm to cytoplasm, n-C14:0) (12DGR140tipp)
   1,2-Diacyl-sn-glycerol (ditetradecanoyl, n-C14:0) [periplasm] → 1,2-Diacyl-sn-glycerol (ditetradecanoyl, n-C14:0) [cytosol]

2. 1,2 diacylglycerol transport via flipping (periplasm to cytoplasm, n-C16:0) (12DGR160tipp)
   1,2-Diacyl-sn-glycerol (dihexadecanoyl, n-C16:0) [periplasm] → 1,2-Diacyl-sn-glycerol (dihexadecanoyl, n-C16:0) [cytosol]

3. 1,2 diacylglycerol transport via flipping (periplasm to cytoplasm, n-C18:0) (12DGR180tipp)
   1,2-Diacyl-sn-glycerol (dioctadecanoyl, n-C18:0) [periplasm] → 1,2-Diacyl-sn-glycerol (dioctadecanoyl, n-C18:0) [cytosol]

4. 1,2 diacylglycerol transport via flipping (periplasm to cytoplasm, n-C18:1) (12DGR181tipp)
   1,2-Diacyl-sn-glycerol (dioctadec-11-enoyl, n-C18:1) [periplasm] → 1,2-Diacyl-sn-glycerol (dioctadec-11-enoyl, n-C18:1) [cytosol]

5. (R)-Propane-1,2-diol facilitated transport (periplasm) (12PPDRtpp)
   (R)-Propane-1,2-diol [periplasm] ⇌ (R)-Propane-1,2-diol [cytosol]

6. 1,4-alpha-D-glucan transport via ABC system (periplasm) (14GLUCANabcpp)
   1,4-alpha-D-glucan [periplasm] + ATP [cytosol] + H2O [cytosol] → 1,4-alpha-D-glucan [cytosol] + ADP [cytosol] + H+ [cytosol] + Phosphate [cytosol]
   Genes: (OOCKOHEF_01074 and OOCKOHEF_03622 and OOCKOHEF_03624) or (OOCKOHEF_03622 and OOCKOHEF_03623 and OOCKOHEF_03624 and OOCKOHEF_03625)

7. 2,3-diaminopropionate transport in via proton symport (23DAPPAt2pp)
   2,3-diaminopropionate [periplasm] + H+ [periplasm] → 2,3-diaminopropionate [cytosol] + H+ [cytosol]

8. 2 5 diketo D gluconate transport via proton symport  reversible  periplasm (25DKGLCNt2rpp)
   2,5-diketo-D-gluconate [periplasm] + H+ [periplasm] → 2,5-diketo-D-gluconate [cytosol] + H+ [cytosol]

9. 2-Acyl-sn-glycero-3-phosphatidate (n-C12:0) transporter via facilitated diffusion (periplasm) (2AGPA120tipp)
   2-dodecanoyl-sn-glycerol 3-phosphate [periplasm] → 2-dodecanoyl-sn-glycerol 3-phosphate [cytosol]
   Genes: OOCKOHEF_01092

10. 2-Acyl-sn-glycero-3-phosphatidate (n-C14:1) transporter via facilitated diffusion (periplasm) (2AGPA141tipp)
   2-tetradec-7-enoyl-sn-glycerol 3-phosphate [periplasm] → 2-tetradec-7-enoyl-sn-glycerol 3-phosphate [cytosol]
   Genes: OOCKOHEF_01092

11. 2-Acyl-sn-glycero-3-phosphatidate (n-C16:1) transporter via facilitated diffusion (periplasm) (2AGPA161tipp)
   2-hexadec-9-enoyl-sn-glycerol 3-phosphate [periplasm] → 2-hexadec-9-enoyl-sn-glycerol 3-phosphate [cytosol]
   Genes: OOCKOHEF_01092

12. 2-Acyl-sn-glycero-3-phosphoethanolamine (n-C12:0) transporter via facilitated diffusion (periplasm) (2AGPE120tipp)
   2-Acyl-sn-glycero-3-phosphoethanolamine (n-C12:0) [periplasm] → 2-Acyl-sn-glycero-3-phosphoethanolamine (n-C12:0) [cytosol]
   Genes: OOCKOHEF_01092

13. 2-Acyl-sn-glycero-3-phosphoethanolamine (n-C14:0) transporter via facilitated diffusion (periplasm) (2AGPE140tipp)
   2-Acyl-sn-glycero-3-phosphoethanolamine (n-C14:0) [periplasm] → 2-Acyl-sn-glycero-3-phosphoethanolamine (n-C14:0) [cytosol]
   Genes: OOCKOHEF_01092

14. 2-Acyl-sn-glycero-3-phosphoethanolamine (n-C14:1) transporter via facilitated diffusion (periplasm) (2AGPE141tipp)
   2-Acyl-sn-glycero-3-phosphoethanolamine (n-C14:1) [periplasm] → 2-Acyl-sn-glycero-3-phosphoethanolamine (n-C14:1) [cytosol]
   Genes: OOCKOHEF_01092

15. 2-Acyl-sn-glycero-3-phosphoethanolamine (n-C16:0) transporter via facilitated diffusion (periplasm) (2AGPE160tipp)
   2-Acyl-sn-glycero-3-phosphoethanolamine (n-C16:0) [periplasm] → 2-Acyl-sn-glycero-3-phosphoethanolamine (n-C16:0) [cytosol]
   Genes: OOCKOHEF_01092

16. 2-Acyl-sn-glycero-3-phosphoethanolamine (n-C16:1) transporter via facilitated diffusion (periplasm) (2AGPE161tipp)
   2-Acyl-sn-glycero-3-phosphoethanolamine (n-C16:1) [periplasm] → 2-Acyl-sn-glycero-3-phosphoethanolamine (n-C16:1) [cytosol]
   Genes: OOCKOHEF_01092

17. 2-Acyl-sn-glycero-3-phosphoethanolamine (n-C18:0) transporter via facilitated diffusion (periplasm) (2AGPE180tipp)
   2-Acyl-sn-glycero-3-phosphoethanolamine (n-C18:0) [periplasm] → 2-Acyl-sn-glycero-3-phosphoethanolamine (n-C18:0) [cytosol]
   Genes: OOCKOHEF_01092

18. 2-Acyl-sn-glycero-3-phosphoethanolamine (n-C18:1) transporter via facilitated diffusion (periplasm) (2AGPE181tipp)
   2-Acyl-sn-glycero-3-phosphoethanolamine (n-C18:1) [periplasm] → 2-Acyl-sn-glycero-3-phosphoethanolamine (n-C18:1) [cytosol]
   Genes: OOCKOHEF_01092

19. 2-Acyl-sn-glycero-3-phosphoglycerol (n-C12:0) transporter via facilitated diffusion (periplasm) (2AGPG120tipp)
   2-Acyl-sn-glycero-3-phosphoglycerol (n-C12:0) [periplasm] → 2-Acyl-sn-glycero-3-phosphoglycerol (n-C12:0) [cytosol]
   Genes: OOCKOHEF_01092

20. 2-Acyl-sn-glycero-3-phosphoglycerol (n-C14:0) transporter via facilitated diffusion (periplasm) (2AGPG140tipp)
   2-Acyl-sn-glycero-3-phosphoglycerol (n-C14:0) [periplasm] → 2-Acyl-sn-glycero-3-phosphoglycerol (n-C14:0) [cytosol]
   Genes: OOCKOHEF_01092

21. 2-Acyl-sn-glycero-3-phosphoglycerol (n-C14:1) transporter via facilitated diffusion (periplasm) (2AGPG141tipp)
   2-Acyl-sn-glycero-3-phosphoglycerol (n-C14:1) [periplasm] → 2-Acyl-sn-glycero-3-phosphoglycerol (n-C14:1) [cytosol]
   Genes: OOCKOHEF_01092

22. 2-Acyl-sn-glycero-3-phosphoglycerol (n-C16:0) transporter via facilitated diffusion (periplasm) (2AGPG160tipp)
   2-Acyl-sn-glycero-3-phosphoglycerol (n-C16:0) [periplasm] → 2-Acyl-sn-glycero-3-phosphoglycerol (n-C16:0) [cytosol]
   Genes: OOCKOHEF_01092

23. 2-Acyl-sn-glycero-3-phosphoglycerol (n-C16:1) transporter via facilitated diffusion (periplasm) (2AGPG161tipp)
   2-Acyl-sn-glycero-3-phosphoglycerol (n-C16:1) [periplasm] → 2-Acyl-sn-glycero-3-phosphoglycerol (n-C16:1) [cytosol]
   Genes: OOCKOHEF_01092

24. 2-Acyl-sn-glycero-3-phosphoglycerol (n-C18:0) transporter via facilitated diffusion (periplasm) (2AGPG180tipp)
   2-Acyl-sn-glycero-3-phosphoglycerol (n-C18:0) [periplasm] → 2-Acyl-sn-glycero-3-phosphoglycerol (n-C18:0) [cytosol]
   Genes: OOCKOHEF_01092

25. 2-Acyl-sn-glycero-3-phosphoglycerol (n-C18:1) transporter via facilitated diffusion (periplasm) (2AGPG181tipp)
   2-Acyl-sn-glycero-3-phosphoglycerol (n-C18:1) [periplasm] → 2-Acyl-sn-glycero-3-phosphoglycerol (n-C18:1) [cytosol]
   Genes: OOCKOHEF_01092

26. 2 ketogluconate transporter (2DHGLCNkt_tpp)
   2-Dehydro-D-gluconate [periplasm] + H+ [periplasm] → 2-Dehydro-D-gluconate [cytosol] + H+ [cytosol]
   Genes: OOCKOHEF_03247

27. 2-oxobutanoate transport out via proton symport (periplasm) (2OBUTt2ipp)
   2-Oxobutanoate [periplasm] + H+ [periplasm] → 2-Oxobutanoate [cytosol] + H+ [cytosol]

28. D Glycerate 2 phosphate phosphate antiporter periplasm (2PGt6pp)
   D-Glycerate 2-phosphate [periplasm] + Phosphate [cytosol] → D-Glycerate 2-phosphate [cytosol] + Phosphate [periplasm]

29. 3 Phospho D glycerate phosphate antiporter periplasm (3PGt6pp)
   3-Phospho-D-glycerate [periplasm] + Phosphate [cytosol] → 3-Phospho-D-glycerate [cytosol] + Phosphate [periplasm]

30. 3,4DHBZ1t LPAREN pp RPAREN (3_4DHBZ1t_pp)
   3,4-Dihydroxybenzoate [periplasm] + H+ [periplasm] → 3,4-Dihydroxybenzoate [cytosol] + H+ [cytosol]
   Genes: OOCKOHEF_01859

31. P-aminobenzoyl glutamate:H+ symporter (4ABZGLUtr)
   4-aminobenzoyl-glutamate [periplasm] + H+ [periplasm] → 4-aminobenzoyl-glutamate [cytosol] + H+ [cytosol]
   Genes: OOCKOHEF_01826

32. 4 hydroxyphenylacetate transport in via proton symport periplasm (4HOXPACt2pp)
   4-Hydroxyphenylacetate [periplasm] + H+ [periplasm] → 4-Hydroxyphenylacetate [cytosol] + H+ [cytosol]
   Genes: OOCKOHEF_00104

33. 4 hydroxyphenylacetate transport in via proton symport periplasm (4HOXPACt2pp_1)
   4 Hydroxyphenylacetic acid C8H8O3 [periplasm] + H+ [periplasm] → 4 Hydroxyphenylacetic acid C8H8O3 [cytosol] + H+ [cytosol]
   Genes: OOCKOHEF_00104

34. 4-hydroxy-L-threonine transport (4HTHRtrpp)
   4-Hydroxy-L-threonine [periplasm] + H+ [periplasm] → 4-Hydroxy-L-threonine [cytosol] + H+ [cytosol]
   Genes: OOCKOHEF_00792

35. 4 Oxopentanoate transport via Na symport (4OXPTNtpp)
   4 Oxopentanoate [periplasm] + Sodium [periplasm] → 4 Oxopentanoate [cytosol] + Sodium [cytosol]
   Genes: OOCKOHEF_03717

36. 5-Dehydro-D-gluconate transport via proton symport, reversible (periplasm) (5DGLCNt2rpp)
   5-Dehydro-D-gluconate [periplasm] + H+ [periplasm] → 5-Dehydro-D-gluconate [cytosol] + H+ [cytosol]

37. 5-Methylthio-D-ribose transport via proton symport (periplasm) (5MTRtpp)
   5-Methylthio-D-ribose [periplasm] + H+ [periplasm] → 5-Methylthio-D-ribose [cytosol] + H+ [cytosol]

38. Acetoacetate transport via proton symport  (periplasm) (ACACt2pp)
   Acetoacetate [periplasm] + H+ [periplasm] → Acetoacetate [cytosol] + H+ [cytosol]

39. Acetaldehyde reversible transport (periplasm) (ACALDtpp)
   Acetaldehyde [periplasm] ⇌ Acetaldehyde [cytosol]
   Genes: none (spontaneous)

40. N-acetylneuraminate proton symport (periplasm) (ACNAMt2pp)
   N-Acetylneuraminate [periplasm] + H+ [periplasm] → N-Acetylneuraminate [cytosol] + H+ [cytosol]
   Genes: OOCKOHEF_00683

41. Cisaconitate transport periplasm (ACONCtupp)
   Cis-Aconitate [periplasm] → Cis-Aconitate [cytosol]

42. O-Acetyl-L-serine export via facilitated transport (ACSERtpp)
   O-Acetyl-L-serine [cytosol] → O-Acetyl-L-serine [periplasm]
   Genes: OOCKOHEF_00298 or OOCKOHEF_01965 or OOCKOHEF_01983

43. Acetate reversible transport via proton symport (periplasm) (ACt2rpp)
   Acetate [periplasm] + H+ [periplasm] → Acetate [cytosol] + H+ [cytosol]
   Genes: OOCKOHEF_02454

44. Na+/Acetate symport (periplasm) (ACt4pp)
   Acetate [periplasm] + Sodium [periplasm] → Acetate [cytosol] + Sodium [cytosol]
   Genes: OOCKOHEF_03716

45. Adenine transport via proton symport (reversible) (periplasm) (ADEt2rpp)
   Adenine [periplasm] + H+ [periplasm] → Adenine [cytosol] + H+ [cytosol]
   Genes: OOCKOHEF_03066 or OOCKOHEF_03149

46. Adenosine transport in via proton symport (periplasm) (ADNt2pp)
   Adenosine [periplasm] + H+ [periplasm] → Adenosine [cytosol] + H+ [cytosol]
   Genes: OOCKOHEF_00627 or OOCKOHEF_00994 or OOCKOHEF_01484

47. AEP transport via ABC system periplasm (AEPabcpp)
   2-Aminoethylphosphonate [periplasm] + ATP [cytosol] + H2O [cytosol] → 2-Aminoethylphosphonate [cytosol] + ADP [cytosol] + H+ [cytosol] + Phosphate [cytosol]
   Genes: OOCKOHEF_04096 or (OOCKOHEF_02082 and OOCKOHEF_02083) or (OOCKOHEF_02690 and OOCKOHEF_02691 and OOCKOHEF_02692)

48. 2-oxoglutarate reversible transport via symport (periplasm) (AKGt2rpp)
   2-Oxoglutarate [periplasm] + H+ [periplasm] → 2-Oxoglutarate [cytosol] + H+ [cytosol]
   Genes: OOCKOHEF_03462

49. D-alanyl-D-alanine (DalaDala) transport via ABC system (periplasm) (ALAALAabcpp)
   D-Alanyl-D-alanine [periplasm] + ATP [cytosol] + H2O [cytosol] → ADP [cytosol] + D-Alanyl-D-alanine [cytosol] + H+ [cytosol] + Phosphate [cytosol]
   Genes: (OOCKOHEF_00406 and OOCKOHEF_00407 and OOCKOHEF_00409 and OOCKOHEF_02931) or (OOCKOHEF_00406 and OOCKOHEF_00407 and OOCKOHEF_02934 and OOCKOHEF_02935) or (OOCKOHEF_00407 and OOCKOHEF_02639 and OOCKOHEF_02640 and OOCKOHEF_02642) or (OOCKOHEF_03259 and OOCKOHEF_03261 and OOCKOHEF_03262 and OOCKOHEF_03263) or (OOCKOHEF_00406 and OOCKOHEF_00407 and OOCKOHEF_00409 and OOCKOHEF_02931 and OOCKOHEF_02934) or (OOCKOHEF_03259 and OOCKOHEF_03260 and OOCKOHEF_03261 and OOCKOHEF_03262 and OOCKOHEF_03263)

50. Allantoin transport in via proton symport (periplasm) (ALLTNt2rpp)
   Allantoin [periplasm] + H+ [periplasm] → Allantoin [cytosol] + H+ [cytosol]

51. D-allose transport via ABC system (periplasm) (ALLabcpp)
   D-Allose [periplasm] + ATP [cytosol] + H2O [cytosol] → ADP [cytosol] + D-Allose [cytosol] + H+ [cytosol] + Phosphate [cytosol]

52. L-asparagine reversible transport via proton symport (periplasm) (ASNt2rpp)
   L-Asparagine [periplasm] + H+ [periplasm] → L-Asparagine [cytosol] + H+ [cytosol]
   Genes: OOCKOHEF_02101

53. Arsenite efflux via ATP hydrolysis (periplasm) (ASO3t8pp), EC 3.6.3.16
   Arsenite [cytosol] + ATP [cytosol] + H2O [cytosol] → ADP [cytosol] + Arsenite [periplasm] + H+ [cytosol] + Phosphate [cytosol]
   Genes: OOCKOHEF_02016

54. Arsenate reversible transport via symport (periplasm) (ASO4rt2rpp)
   Arsenate [periplasm] + H+ [periplasm] → Arsenate [cytosol] + H+ [cytosol]

55. L-aspartate transport via ABC system (periplasm) (ASPabcpp), EC 3.6.3.21
   L-Aspartate [periplasm] + ATP [cytosol] + H2O [cytosol] → ADP [cytosol] + L-Aspartate [cytosol] + H+ [cytosol] + Phosphate [cytosol]
   Genes: OOCKOHEF_01731 or (OOCKOHEF_03019 and OOCKOHEF_03020 and OOCKOHEF_03021) or (OOCKOHEF_03020 and OOCKOHEF_03021 and OOCKOHEF_03023) or (OOCKOHEF_00633 and OOCKOHEF_00634 and OOCKOHEF_00635 and OOCKOHEF_00636) or (OOCKOHEF_03019 and OOCKOHEF_03020 and OOCKOHEF_03021 and OOCKOHEF_03023)

56. L-aspartate uptake via facillitated diffusion (ASPtpp)
   L-Aspartate [periplasm] ⇌ L-Aspartate [cytosol]
   Genes: OOCKOHEF_00050

57. Succinate:aspartate antiporter (periplasm) (SUCASPtpp)
   L-Aspartate [periplasm] + Succinate [cytosol] ⇌ L-Aspartate [cytosol] + Succinate [periplasm]
   Genes: OOCKOHEF_00241 or OOCKOHEF_02987 or OOCKOHEF_04141

58. Succinate transport via diffusion in (periplasm) (SUCCt1pp)
   Succinate [periplasm] ⇌ Succinate [cytosol]
   Genes: OOCKOHEF_00050

59. Succinate:fumarate antiporter (periplasm) (SUCFUMtpp)
   Fumarate [periplasm] + Succinate [cytosol] ⇌ Fumarate [cytosol] + Succinate [periplasm]
   Genes: OOCKOHEF_00241 or OOCKOHEF_02987 or OOCKOHEF_04141

60. Fumarate transport via diffusion in (periplasm) (FUMt1pp)
   Fumarate [periplasm] ⇌ Fumarate [cytosol]
   Genes: OOCKOHEF_00050

61. Succinate transport via proton symport (2 H) (periplasm) (SUCCt2_2pp)
   2 H+ [periplasm] + Succinate [periplasm] → 2 H+ [cytosol] + Succinate [cytosol]
   Genes: OOCKOHEF_02454 or OOCKOHEF_03288

62. Succinate:malate antiporter (periplasm) (SUCMALtpp)
   L-Malate [periplasm] + Succinate [cytosol] ⇌ L-Malate [cytosol] + Succinate [periplasm]
   Genes: OOCKOHEF_00241 or OOCKOHEF_02987 or OOCKOHEF_04141

63. Succintate transport via proton symport (3 H) (periplasm) (SUCCt2_3pp)
   3 H+ [periplasm] + Succinate [periplasm] → 3 H+ [cytosol] + Succinate [cytosol]
   Genes: OOCKOHEF_00241 or OOCKOHEF_04141

64. Succinate:D-tartrate antiporter (periplasm) (SUCTARTtpp)
   Succinate [cytosol] + D-tartrate [periplasm] ⇌ Succinate [periplasm] + D-tartrate [cytosol]
   Genes: OOCKOHEF_00241

65. Tartrate/succinate antiporter (periplasm) (TARTRt7pp)
   Succinate [cytosol] + L-tartrate [periplasm] ⇌ Succinate [periplasm] + L-tartrate [cytosol]
   Genes: OOCKOHEF_00308

66. D Tartrate facilitated transport periplasm (TARTRDtpp)
   D-tartrate [periplasm] ⇌ D-tartrate [cytosol]
   Genes: OOCKOHEF_03768

67. Aspartate transport via proton symport (2 H) (periplasm) (ASPt2_2pp)
   L-Aspartate [periplasm] + 2 H+ [periplasm] → L-Aspartate [cytosol] + 2 H+ [cytosol]
   Genes: OOCKOHEF_03288

68. L-asparate transport via proton symport (3 H) (periplasm) (ASPt2_3pp)
   L-Aspartate [periplasm] + 3 H+ [periplasm] → L-Aspartate [cytosol] + 3 H+ [cytosol]
   Genes: OOCKOHEF_00241 or OOCKOHEF_04141

69. L-aspartate transport in via proton symport (periplasm) (ASPt2pp)
   L-Aspartate [periplasm] + H+ [periplasm] → L-Aspartate [cytosol] + H+ [cytosol]
   Genes: OOCKOHEF_03719

70. Beta-alanine transport in via proton symport (periplasm) (BALAt2pp)
   Beta-Alanine [periplasm] + H+ [periplasm] → Beta-Alanine [cytosol] + H+ [cytosol]
   Genes: OOCKOHEF_02254 or OOCKOHEF_03959

71. Biotin transport via proton symport (periplasm) (BTNt2ipp)
   Biotin [periplasm] + H+ [periplasm] → Biotin [cytosol] + H+ [cytosol]

72. Butanol transport via proton symport (periplasm) (BTOHt2rpp)
   Butanol [periplasm] + H+ [periplasm] → Butanol [cytosol] + H+ [cytosol]

73. Butanesulfonate transport via ABC system (periplasm) (BUTSO3abcpp)
   ATP [cytosol] + Butanesulfonate [periplasm] + H2O [cytosol] → ADP [cytosol] + Butanesulfonate [cytosol] + H+ [cytosol] + Phosphate [cytosol]
   Genes: OOCKOHEF_01429 or OOCKOHEF_02041 or OOCKOHEF_03241 or (OOCKOHEF_01426 and OOCKOHEF_01429) or (OOCKOHEF_01427 and OOCKOHEF_01429) or (OOCKOHEF_01426 and OOCKOHEF_01427 and OOCKOHEF_01429) or (OOCKOHEF_02707 and OOCKOHEF_02708 and OOCKOHEF_02709)

74. Benzyl alcohol transport in via proton symport (periplasm) (BZALCt2pp)
   Benzyl alcohol [periplasm] + H+ [periplasm] → Benzyl alcohol [cytosol] + H+ [cytosol]

75. Benzaldehyde transport in via proton symport (periplasm) (BZALt2pp)
   Benzaldehyde [periplasm] + H+ [periplasm] → Benzaldehyde [cytosol] + H+ [cytosol]

76. Benzoate transport in via proton symport (periplasm) (BZt1pp)
   Benzoate [periplasm] + H+ [periplasm] → Benzoate [cytosol] + H+ [cytosol]
   Genes: OOCKOHEF_01338

77. Calcium transport via ABC system (periplasm) (CA2abcpp), EC 3.6.3.8
   ATP [cytosol] + Calcium [periplasm] + H2O [cytosol] → ADP [cytosol] + Calcium [cytosol] + H+ [cytosol] + Phosphate [cytosol]
   Genes: OOCKOHEF_00319

78. Cadmium (Cd+2) transport out via proton antiport (periplasm) (CD2t4pp)
   Cadmium [cytosol] + H+ [periplasm] + Potassium [periplasm] → Cadmium [periplasm] + H+ [cytosol] + Potassium [cytosol]
   Genes: OOCKOHEF_00322

79. L-Cysteinylglycine (Cys-Gly) transport via ABC system (periplasm) (CGLYabcpp)
   ATP [cytosol] + Cys Gly [periplasm] + H2O [cytosol] → ADP [cytosol] + Cys Gly [cytosol] + H+ [cytosol] + Phosphate [cytosol]
   Genes: (OOCKOHEF_00407 and OOCKOHEF_02639 and OOCKOHEF_02640 and OOCKOHEF_02642) or (OOCKOHEF_03259 and OOCKOHEF_03261 and OOCKOHEF_03262 and OOCKOHEF_03263) or (OOCKOHEF_03259 and OOCKOHEF_03260 and OOCKOHEF_03261 and OOCKOHEF_03262 and OOCKOHEF_03263)

80. Citrate transport out via proton antiport (periplasm) (CITt3pp)
   Citrate [cytosol] + H+ [periplasm] → Citrate [periplasm] + H+ [cytosol]

81. Chloramphenicol transport via diffusion  periplasm to cytosol (CMt2ppi)
   Chloramphenicol [periplasm] → Chloramphenicol [cytosol]

82. CO2 transporter via diffusion (periplasm) (CO2tpp)
   CO2 [periplasm] ⇌ CO2 [cytosol]
   Genes: none (spontaneous)

83. Cobalt transport out via proton antiporter (periplasm) (COBALTt4pp)
   Co2+ [cytosol] + H+ [periplasm] + Potassium [periplasm] → Co2+ [periplasm] + H+ [cytosol] + Potassium [cytosol]
   Genes: OOCKOHEF_00322

84. Creatine transport via proton symport  reversible  periplasm (CREATtpp)
   Creatine cytosol [periplasm] + H+ [periplasm] → Creatine cytosol [cytosol] + H+ [cytosol]
   Genes: OOCKOHEF_02231

85. L-carnitine transport via ABC system (periplasm) (CRNabcpp)
   ATP [cytosol] + L-Carnitine [periplasm] + H2O [cytosol] → ADP [cytosol] + L-Carnitine [cytosol] + H+ [cytosol] + Phosphate [cytosol]
   Genes: (OOCKOHEF_03841 and OOCKOHEF_03842) or (OOCKOHEF_01863 and OOCKOHEF_01864 and OOCKOHEF_01865) or (OOCKOHEF_01863 and OOCKOHEF_01865 and OOCKOHEF_01866) or (OOCKOHEF_03840 and OOCKOHEF_03841 and OOCKOHEF_03842)

86. L-carnitine outward transport (H+ antiport) (CRNt2rpp)
   L-Carnitine [periplasm] + H+ [periplasm] → L-Carnitine [cytosol] + H+ [cytosol]
   Genes: OOCKOHEF_02449 or OOCKOHEF_04104

87. Carnitine/butyrobetaine antiporter (periplasm) (CRNt7pp)
   L-Carnitine [periplasm] + Gamma-butyrobetaine [cytosol] → L-Carnitine [cytosol] + Gamma-butyrobetaine [periplasm]

88. Chromate transport via ABC system (periplasm) (CRO4abcpp)
   ATP [cytosol] + Chromate [periplasm] + H2O [cytosol] → ADP [cytosol] + Chromate [cytosol] + H+ [cytosol] + Phosphate [cytosol]
   Genes: OOCKOHEF_02690

89. Cytosine transport in via proton symport (periplasm) (CSNt2pp)
   Cytosine [periplasm] + H+ [periplasm] → Cytosine [cytosol] + H+ [cytosol]

90. Crotonobetaine transport via ABC system (periplasm) (CTBTabcpp)
   ATP [cytosol] + Crotonobetaine [periplasm] + H2O [cytosol] → ADP [cytosol] + Crotonobetaine [cytosol] + H+ [cytosol] + Phosphate [cytosol]
   Genes: (OOCKOHEF_03841 and OOCKOHEF_03842) or (OOCKOHEF_03840 and OOCKOHEF_03841 and OOCKOHEF_03842)

91. Cronobetaine outward transport (H+ antiport) (CTBTt2rpp)
   Crotonobetaine [periplasm] + H+ [periplasm] ⇌ Crotonobetaine [cytosol] + H+ [cytosol]
   Genes: OOCKOHEF_02449 or OOCKOHEF_04104

92. Copper transport via ABC system (periplasm) (CUabcpp), EC 3.6.3.4
   ATP [cytosol] + Copper [periplasm] + H2O [cytosol] → ADP [cytosol] + Copper [cytosol] + H+ [cytosol] + Phosphate [cytosol]
   Genes: OOCKOHEF_02428

93. Cyanate transport via proton symport  periplasm (CYANt2pp)
   Hydrogen cyanide [periplasm] + H+ [periplasm] → Hydrogen cyanide [cytosol] + H+ [cytosol]
   Genes: OOCKOHEF_01613

94. D-cysteine uptake via ABC system (periplasm) (CYSDabcpp)
   ATP [cytosol] + D-Cysteine [periplasm] + H2O [cytosol] → ADP [cytosol] + D-Cysteine [cytosol] + H+ [cytosol] + Phosphate [cytosol]

95. Cytidine transport in via proton symport (periplasm) (CYTDt2pp)
   Cytidine [periplasm] + H+ [periplasm] → Cytidine [cytosol] + H+ [cytosol]
   Genes: OOCKOHEF_00627 or OOCKOHEF_00994

96. Deoxyadenosine transport in via proton symport (periplasm) (DADNt2pp)
   Deoxyadenosine [periplasm] + H+ [periplasm] → Deoxyadenosine [cytosol] + H+ [cytosol]
   Genes: OOCKOHEF_00627 or OOCKOHEF_00994 or OOCKOHEF_01484

97. D-alanine transport via ABC peptide transporter (DALAabcpp)
   D-Alanine [periplasm] + ATP [cytosol] + H2O [cytosol] → ADP [cytosol] + D-Alanine [cytosol] + H+ [cytosol] + Phosphate [cytosol]
   Genes: OOCKOHEF_02064 and OOCKOHEF_02065 and OOCKOHEF_02066 and OOCKOHEF_02068

98. D-alanine transport in via proton symport (periplasm) (DALAt2pp)
   D-Alanine [periplasm] + H+ [periplasm] → D-Alanine [cytosol] + H+ [cytosol]
   Genes: OOCKOHEF_02254 or OOCKOHEF_03959

99. M-diaminopimelic acid ABC transport (periplasm) (DAPabcpp)
   Meso-2,6-Diaminoheptanedioate [periplasm] + ATP [cytosol] + H2O [cytosol] → Meso-2,6-Diaminoheptanedioate [cytosol] + ADP [cytosol] + H+ [cytosol] + Phosphate [cytosol]
   Genes: OOCKOHEF_00261

100. Deoxycytidine transport in via proton symport (periplasm) (DCYTt2pp)
   Deoxycytidine [periplasm] + H+ [periplasm] → Deoxycytidine [cytosol] + H+ [cytosol]
   Genes: OOCKOHEF_00627 or OOCKOHEF_00994 or OOCKOHEF_01484

101. 2-dehydro-3-deoxy-D-gluconate transport via proton symport, reversible (periplasm) (DDGLCNt2rpp)
   2-Dehydro-3-deoxy-D-gluconate [periplasm] + H+ [periplasm] → 2-Dehydro-3-deoxy-D-gluconate [cytosol] + H+ [cytosol]
   Genes: OOCKOHEF_04103

102. Deoxyguanosine transport in via proton symport (periplasm) (DGSNt2pp)
   Deoxyguanosine [periplasm] + H+ [periplasm] → Deoxyguanosine [cytosol] + H+ [cytosol]
   Genes: OOCKOHEF_00994

103. Dihydroxyacetone transport via facilitated diffusion (periplasm) (DHAtpp)
   Dihydroxyacetone [periplasm] ⇌ Dihydroxyacetone [cytosol]

104. Deoxyinosine transport in via proton symport (periplasm) (DINSt2pp)
   Deoxyinosine [periplasm] + H+ [periplasm] → Deoxyinosine [cytosol] + H+ [cytosol]
   Genes: OOCKOHEF_00994

105. Deoxy D ribose transport via proton symport periplasm (DRIBtpp)
   Deoxyribose [periplasm] + H+ [periplasm] → Deoxyribose [cytosol] + H+ [cytosol]

106. D-serine transport in via proton symport (periplasm) (DSERt2pp)
   H+ [periplasm] + D-Serine [periplasm] → H+ [cytosol] + D-Serine [cytosol]
   Genes: OOCKOHEF_02254 or OOCKOHEF_03959

107. Deoxyuridine transport in via proton symport (periplasm) (DURIt2pp)
   Deoxyuridine [periplasm] + H+ [periplasm] → Deoxyuridine [cytosol] + H+ [cytosol]
   Genes: OOCKOHEF_00627 or OOCKOHEF_00994 or OOCKOHEF_01484

108. D-xylonate reversible tranposrt (periplasm) (DXYLONtpp)
   D-Xylonate [periplasm] ⇌ D-Xylonate [cytosol]

109. 1-deoxy-d-xyluose transport (DXYLUDtpp)
   1-deoxy-D-xylulose [periplasm] + H+ [periplasm] → 1-deoxy-D-xylulose [cytosol] + H+ [cytosol]

110. D-lactate transport via proton symport (periplasm) (D_LACt2pp)
   H+ [periplasm] + D-Lactate [periplasm] ⇌ H+ [cytosol] + D-Lactate [cytosol]
   Genes: OOCKOHEF_03195

111. Ethanesulfonate transport via ABC system (periplasm) (ETHSO3abcpp)
   ATP [cytosol] + Ethanesulfonate [periplasm] + H2O [cytosol] → ADP [cytosol] + Ethanesulfonate [cytosol] + H+ [cytosol] + Phosphate [cytosol]
   Genes: OOCKOHEF_01429 or OOCKOHEF_02041 or OOCKOHEF_03241 or (OOCKOHEF_01426 and OOCKOHEF_01429) or (OOCKOHEF_01427 and OOCKOHEF_01429) or (OOCKOHEF_01426 and OOCKOHEF_01427 and OOCKOHEF_01429)

112. Ethanol reversible transport via diffusion (periplasm) (ETOHtrpp)
   Ethanol [periplasm] ⇌ Ethanol [cytosol]
   Genes: none (spontaneous)

113. Fructose-6-phosphate transport via phosphate antiport (periplasm) (F6Pt6_2pp)
   D-Fructose 6-phosphate [periplasm] + 2 Phosphate [cytosol] → D-Fructose 6-phosphate [cytosol] + 2 Phosphate [periplasm]
   Genes: OOCKOHEF_03110

114. Fatty-acid--CoA ligase (isobutanoate transport via vectoral Co-A coupling) (FACOAL40It2pp)
   ATP [cytosol] + CoA [cytosol] + H+ [periplasm] + Isobutyrate [periplasm] → AMP [cytosol] + H+ [cytosol] + Isobutyryl-CoA [cytosol] + Diphosphate [cytosol]

115. Fatty-acid--CoA ligase (butanoate transport via vectoral Co-A coupling) (FACOAL40t2pp)
   ATP [cytosol] + Butyrate (n-C4:0) [periplasm] + CoA [cytosol] + H+ [periplasm] → AMP [cytosol] + Butanoyl-CoA [cytosol] + H+ [cytosol] + Diphosphate [cytosol]

116. Fatty-acid--CoA ligase (isovalerate transport via vectoral Co-A coupling) (FACOAL50It2pp)
   3-Methylbutanoic acid [periplasm] + ATP [cytosol] + CoA [cytosol] + H+ [periplasm] → AMP [cytosol] + H+ [cytosol] + Isovaleryl-CoA [cytosol] + Diphosphate [cytosol]

117. Fatty-acid--CoA ligase (pentanoate / valerate transport via vectoral Co-A coupling) (FACOAL50t2pp)
   ATP [cytosol] + CoA [cytosol] + H+ [periplasm] + Pentanoate [periplasm] → AMP [cytosol] + H+ [cytosol] + Diphosphate [cytosol] + Pentanoyl-CoA [cytosol]

118. FAD transporter, periplasm (FADt)
   FAD [cytosol] → FAD [periplasm]
   Genes: OOCKOHEF_00329

119. Iron (III) transport via ABC system (GTP) (periplasm) (FE3Gabcpp)
   Iron (Fe3+) [periplasm] + GTP [cytosol] + H2O [cytosol] → Iron (Fe3+) [cytosol] + GDP [cytosol] + H+ [cytosol] + Phosphate [cytosol]
   Genes: OOCKOHEF_03536

120. Enterochelin transport2 via ABC system periplasm (FEENTER2tpp)
   ATP [cytosol] + Enterochelin [cytosol] + H2O [cytosol] → ADP [cytosol] + Enterochelin [periplasm] + H+ [cytosol] + Phosphate [cytosol]
   Genes: OOCKOHEF_00943

121. Enterochelin transport (secretion) (FEENTERtpp)
   Enterochelin [cytosol] + H+ [periplasm] → Enterochelin [periplasm] + H+ [cytosol]
   Genes: OOCKOHEF_02945

122. FMN transporter, periplasm (FMNt)
   FMN C17H19N4O9P [cytosol] → FMN C17H19N4O9P [periplasm]
   Genes: OOCKOHEF_00329

123. Formamide transport (FOAMtrpp)
   Formamide [cytosol] ⇌ Formamide [periplasm]

124. Fructoselysine transport via proton symport (periplasm) (FRULYSt2pp)
   Fructoselysine [periplasm] + H+ [periplasm] → Fructoselysine [cytosol] + H+ [cytosol]

125. D-fructuronate transport via proton symport, reversible (periplasm) (FRUURt2rpp)
   D-Fructuronate [periplasm] + H+ [periplasm] → D-Fructuronate [cytosol] + H+ [cytosol]

126. L-fucose transport via proton symport (periplasm) (FUCtpp)
   L-Fucose [periplasm] + H+ [periplasm] → L-Fucose [cytosol] + H+ [cytosol]

127. Fumarate transport via proton symport (2 H) (periplasm) (FUMt2_2pp)
   Fumarate [periplasm] + 2 H+ [periplasm] → Fumarate [cytosol] + 2 H+ [cytosol]
   Genes: OOCKOHEF_03288

128. Fumarate transport via proton symport (3 H) (periplasm) (FUMt2_3pp)
   Fumarate [periplasm] + 3 H+ [periplasm] → Fumarate [cytosol] + 3 H+ [cytosol]
   Genes: OOCKOHEF_00241 or OOCKOHEF_02987 or OOCKOHEF_04141

129. Sn-glycerol-3-phosphocholine transport via ABC system (periplasm) (G3PCabcpp)
   ATP [cytosol] + Sn-Glycero-3-phosphocholine [periplasm] + H2O [cytosol] → ADP [cytosol] + Sn-Glycero-3-phosphocholine [cytosol] + H+ [cytosol] + Phosphate [cytosol]
   Genes: (OOCKOHEF_01074 and OOCKOHEF_02160) or (OOCKOHEF_03363 and OOCKOHEF_03364 and OOCKOHEF_03365 and OOCKOHEF_03366)

130. Sn-glycerol-3-phosphoethanolamine transport via ABC system (periplasm) (G3PEabcpp)
   ATP [cytosol] + Sn-Glycero-3-phosphoethanolamine [periplasm] + H2O [cytosol] → ADP [cytosol] + Sn-Glycero-3-phosphoethanolamine [cytosol] + H+ [cytosol] + Phosphate [cytosol]
   Genes: (OOCKOHEF_01074 and OOCKOHEF_02160) or (OOCKOHEF_03363 and OOCKOHEF_03364 and OOCKOHEF_03365 and OOCKOHEF_03366)

131. Sn-glycerol-3-phosphoglycerol transport via ABC system (periplasm) (G3PGabcpp)
   ATP [cytosol] + Glycerophosphoglycerol [periplasm] + H2O [cytosol] → ADP [cytosol] + Glycerophosphoglycerol [cytosol] + H+ [cytosol] + Phosphate [cytosol]
   Genes: (OOCKOHEF_01074 and OOCKOHEF_02160) or (OOCKOHEF_03363 and OOCKOHEF_03364 and OOCKOHEF_03365 and OOCKOHEF_03366)

132. Sn-glycerol-3-phosphoethanolamine transport via ABC system (periplasm) (G3PIabcpp)
   ATP [cytosol] + Sn-Glycero-3-phospho-1-inositol [periplasm] + H2O [cytosol] → ADP [cytosol] + Sn-Glycero-3-phospho-1-inositol [cytosol] + H+ [cytosol] + Phosphate [cytosol]
   Genes: (OOCKOHEF_01074 and OOCKOHEF_02160) or (OOCKOHEF_03363 and OOCKOHEF_03364 and OOCKOHEF_03365 and OOCKOHEF_03366)

133. Sn-glycerol-3-phosphoserine transport via ABC system (periplasm) (G3PSabcpp)
   ATP [cytosol] + Glycerophosphoserine [periplasm] + H2O [cytosol] → ADP [cytosol] + Glycerophosphoserine [cytosol] + H+ [cytosol] + Phosphate [cytosol]
   Genes: (OOCKOHEF_01074 and OOCKOHEF_02160) or (OOCKOHEF_03363 and OOCKOHEF_03364 and OOCKOHEF_03365 and OOCKOHEF_03366)

134. Glucose-6-phosphate transport via phosphate antiport (periplasm) (G6Pt6_2pp)
   D-Glucose 6-phosphate [periplasm] + 2 Phosphate [cytosol] → D-Glucose 6-phosphate [cytosol] + 2 Phosphate [periplasm]
   Genes: OOCKOHEF_03110

135. L-galactonate transport via proton symport (periplasm) (GALCTNLt2pp)
   L-Galactonate [periplasm] + H+ [periplasm] → L-Galactonate [cytosol] + H+ [cytosol]
   Genes: OOCKOHEF_01876

136. D-galactonate transport via proton symport (periplasm) (GALCTNt2pp)
   D-Galactonate [periplasm] + H+ [periplasm] → D-Galactonate [cytosol] + H+ [cytosol]
   Genes: OOCKOHEF_03084

137. D-galactarte transport via proton symport, reversible (periplasm) (GALCTt2rpp)
   D-Galactarate [periplasm] + H+ [periplasm] → D-Galactarate [cytosol] + H+ [cytosol]
   Genes: OOCKOHEF_00785 or OOCKOHEF_01132 or OOCKOHEF_02796

138. D-galacturonate transport via proton symport, reversible (periplasm) (GALURt2rpp)
   D-Galacturonate [periplasm] + H+ [periplasm] → D-Galacturonate [cytosol] + H+ [cytosol]
   Genes: OOCKOHEF_00808 or OOCKOHEF_01315 or OOCKOHEF_01338

139. D-galactose transport via ABC system (periplasm) (GALabcpp), EC 3.6.3.17
   ATP [cytosol] + D-Galactose [periplasm] + H2O [cytosol] → ADP [cytosol] + D-Galactose [cytosol] + H+ [cytosol] + Phosphate [cytosol]
   Genes: (OOCKOHEF_00470 and OOCKOHEF_00471) or (OOCKOHEF_00470 and OOCKOHEF_00472) or (OOCKOHEF_02285 and OOCKOHEF_02286) or (OOCKOHEF_00470 and OOCKOHEF_00471 and OOCKOHEF_00472) or (OOCKOHEF_02284 and OOCKOHEF_02286 and OOCKOHEF_02287) or (OOCKOHEF_02284 and OOCKOHEF_02285 and OOCKOHEF_02286 and OOCKOHEF_02287)

140. D-galactose transport in via proton symport (periplasm) (GALt2pp)
   D-Galactose [periplasm] + H+ [periplasm] → D-Galactose [cytosol] + H+ [cytosol]
   Genes: OOCKOHEF_01013